A KEGG organism pathway
Organism: Microcystis sp. MC19 (Prokaryotes > Bacteria > Cyanobacteriota > Microcystis)
Genes are placed on KEGG's reference pathway by orthology. The organism may not use every step.
Only part of this genome's gene assignments is listed here.

## Reaction sequence 1
Step 1: L-Aspartate <=> 4-Phospho-L-aspartate. ATP + L-Aspartate <=> ADP + 4-Phospho-L-aspartate (R00480, EC 2.7.2.4). Catalysed by aspartate kinase: B5D77_05970.
Step 2: 4-Phospho-L-aspartate <=> L-Aspartate 4-semialdehyde. L-Aspartate 4-semialdehyde + Orthophosphate + NADP+ <=> 4-Phospho-L-aspartate + NADPH + H+ (R02291, EC 1.2.1.11). Catalysed by aspartate-semialdehyde dehydrogenase: B5D77_12185.
Step 3: L-Aspartate 4-semialdehyde <=> (2S,4S)-4-Hydroxy-2,3,4,5-tetrahydrodipicolinate. L-Aspartate 4-semialdehyde + Pyruvate <=> (2S,4S)-4-Hydroxy-2,3,4,5-tetrahydrodipicolinate + H2O (R10147, EC 4.3.3.7). Catalysed by 4-hydroxy-tetrahydrodipicolinate synthase: B5D77_12190.
Step 4: (2S,4S)-4-Hydroxy-2,3,4,5-tetrahydrodipicolinate <=> 2,3,4,5-Tetrahydrodipicolinate. 2,3,4,5-Tetrahydrodipicolinate + NAD+ + H2O <=> (2S,4S)-4-Hydroxy-2,3,4,5-tetrahydrodipicolinate + NADH + H+ (R04198, EC 1.17.1.8). Catalysed by 4-hydroxy-tetrahydrodipicolinate reductase: B5D77_17320. Alternatively: 2,3,4,5-Tetrahydrodipicolinate + NADP+ + H2O <=> (2S,4S)-4-Hydroxy-2,3,4,5-tetrahydrodipicolinate + NADPH + H+ (R04199, EC 1.17.1.8). Catalysed by 4-hydroxy-tetrahydrodipicolinate reductase: B5D77_17320.
Step 5: 2,3,4,5-Tetrahydrodipicolinate <=> LL-2,6-Diaminoheptanedioate. LL-2,6-Diaminoheptanedioate + 2-Oxoglutarate <=> 2,3,4,5-Tetrahydrodipicolinate + L-Glutamate + H2O (R07613, EC 2.6.1.83). Catalysed by LL-diaminopimelate aminotransferase: B5D77_03415, B5D77_24500.
Step 6: LL-2,6-Diaminoheptanedioate <=> meso-2,6-Diaminoheptanedioate (R02735, EC 5.1.1.7). Catalysed by diaminopimelate epimerase: B5D77_17895.
Step 7: meso-2,6-Diaminoheptanedioate <=> L-Lysine. meso-2,6-Diaminoheptanedioate <=> L-Lysine + CO2 (R00451, EC 4.1.1.20). Catalysed by diaminopimelate decarboxylase: B5D77_03455, B5D77_14245.

## Reaction sequence 2
Step 1: D-Glucose 1-phosphate <=> dTDP-glucose. dTTP + D-Glucose 1-phosphate <=> Diphosphate + dTDP-glucose (R02328, EC 2.7.7.24). Catalysed by glucose-1-phosphate thymidylyltransferase: B5D77_13510.
Step 2: dTDP-glucose <=> dTDP-4-oxo-6-deoxy-D-glucose. dTDP-glucose <=> dTDP-4-oxo-6-deoxy-D-glucose + H2O (R06513, EC 4.2.1.46). Catalysed by dTDP-glucose 4,6-dehydratase: B5D77_08860, B5D77_18735.
Step 3: dTDP-4-oxo-6-deoxy-D-glucose <=> dTDP-4-dehydro-beta-L-rhamnose (R06514, EC 5.1.3.13). Catalysed by dTDP-4-dehydrorhamnose 3,5-epimerase: B5D77_13520.
Step 4: dTDP-4-dehydro-beta-L-rhamnose <=> dTDP-L-rhamnose. dTDP-L-rhamnose + NADP+ <=> dTDP-4-dehydro-beta-L-rhamnose + NADPH + H+ (R02777, EC 1.1.1.133). Catalysed by dTDP-4-dehydrorhamnose reductase: B5D77_13515.

## Reaction sequence 3 (genes listed for only part of it)
Step 1: 3-Methyl-2-oxobutanoic acid + Acetyl-CoA <=> alpha-Isopropylmalate. alpha-Isopropylmalate + CoA <=> Acetyl-CoA + 3-Methyl-2-oxobutanoic acid + H2O (R01213, EC 2.3.3.13). Catalysed by 2-isopropylmalate synthase: B5D77_03150, B5D77_13600, B5D77_21830.
Step 2: alpha-Isopropylmalate <=> (2R,3S)-3-Isopropylmalate. alpha-Isopropylmalate <=> 2-Isopropylmaleate + H2O (R03968, EC 4.2.1.33). Catalysed by 3-isopropylmalate/(R)-2-methylmalate dehydratase large subunit: B5D77_20980. Then: (2R,3S)-3-Isopropylmalate <=> 2-Isopropylmaleate + H2O (R04001, EC 4.2.1.33). Catalysed by 3-isopropylmalate/(R)-2-methylmalate dehydratase large subunit: B5D77_20980.
Step 3: (2R,3S)-3-Isopropylmalate => 4-Methyl-2-oxopentanoate. Reaction R04426 then R01652.

## Reaction sequence 4 (genes listed for only part of it)
Step 1: Lycopene <=> gamma-Carotene (R05341, EC 5.5.1.19). Catalysed by lycopene cyclase CruP: B5D77_21845.
Step 2: gamma-Carotene <=> beta-Carotene (R03824, EC 5.5.1.19). Catalysed by lycopene cyclase CruP: B5D77_21845.
Step 3: beta-Carotene <=> beta-Cryptoxanthin. Reaction R07558.
Step 4: beta-Cryptoxanthin <=> Zeaxanthin. Reaction R07559.

## Reaction sequence 5 (genes listed for only part of it)
Step 1: L-Aspartate <=> 4-Phospho-L-aspartate. Reaction R00480 (B5D77_05970), as in step 1 of reaction sequence 1.
Step 2: 4-Phospho-L-aspartate <=> L-Aspartate 4-semialdehyde. Reaction R02291 (B5D77_12185), as in step 2 of reaction sequence 1.
Step 3: L-Aspartate 4-semialdehyde <=> L-Homoserine. L-Homoserine + NAD+ <=> L-Aspartate 4-semialdehyde + NADH + H+ (R01773, EC 1.1.1.3). Catalysed by homoserine dehydrogenase: B5D77_03400. Alternatively: L-Homoserine + NADP+ <=> L-Aspartate 4-semialdehyde + NADPH + H+ (R01775, EC 1.1.1.3). Catalysed by homoserine dehydrogenase: B5D77_03400.
Step 4: L-Homoserine <=> O-Phospho-L-homoserine. Reaction R01771.
Step 5: O-Phospho-L-homoserine <=> L-Threonine. Reaction R01466.

## Reaction sequence 6
Step 1: Chorismate <=> Prephenate (R01715, EC 5.4.99.5). Catalysed by chorismate mutase: B5D77_05745.
Step 2: Prephenate <=> Phenylpyruvate. Prephenate <=> Phenylpyruvate + H2O + CO2 (R01373, EC 4.2.1.51). Catalysed by prephenate dehydratase: B5D77_06830.
Step 3: Phenylpyruvate <=> L-Phenylalanine. L-Phenylalanine + 2-Oxoglutarate <=> Phenylpyruvate + L-Glutamate (R00694, EC 2.6.1.1, 2.6.1.9). Catalysed by aspartate aminotransferase: B5D77_03810; histidinol-phosphate aminotransferase: B5D77_20460.

## Reaction sequence 7 (genes listed for only part of it)
Step 1: D-Glucose 1-phosphate <=> ADP-glucose. ATP + D-Glucose 1-phosphate <=> Diphosphate + ADP-glucose (R00948, EC 2.7.7.27). Catalysed by glucose-1-phosphate adenylyltransferase: B5D77_00765.
Step 2: ADP-glucose <=> Amylose. ADP-glucose + Amylose <=> ADP + Amylose (R02421, EC 2.4.1.21). Catalysed by starch synthase: B5D77_01530.
Step 3: Amylose <=> Starch. Reaction R02110.
Step 4: Starch <=> Maltodextrin. Starch + n H2O <=> (n+1) Maltodextrin (R11261, EC 3.2.1.68). Catalysed by isoamylase: B5D77_05795, B5D77_07500, B5D77_25025.
Step 5: Maltodextrin <=> 1-alpha-D-[(1->4)-alpha-D-Glucosyl](n-1)-alpha-D-glucopyranoside. Reaction R01824.
Step 6: 1-alpha-D-[(1->4)-alpha-D-Glucosyl](n-1)-alpha-D-glucopyranoside <=> alpha,alpha-Trehalose. Reaction R11256.

## Further reactions
Phytyl diphosphate + Homogentisate <=> 2-Methyl-6-phytylquinol. Phytyl diphosphate + Homogentisate <=> 2-Methyl-6-phytylquinol + Diphosphate + CO2 (R07500, EC 2.5.1.115). Catalysed by homogentisate phytyltransferase / homogentisate geranylgeranyltransferase: B5D77_08130.
Geranylgeranyl diphosphate + Homogentisate <=> 6-Geranylgeranyl-2-methylbenzene-1,4-diol. Geranylgeranyl diphosphate + Homogentisate <=> Diphosphate + 6-Geranylgeranyl-2-methylbenzene-1,4-diol + CO2 (R10708, EC 2.5.1.116). Catalysed by homogentisate phytyltransferase / homogentisate geranylgeranyltransferase: B5D77_08130.
Acetyl-CoA <=> Acetoacetyl-CoA. 2 Acetyl-CoA <=> CoA + Acetoacetyl-CoA (R00238, EC 2.3.1.9). Catalysed by acetyl-CoA C-acetyltransferase: B5D77_11355.
(5S,6S)-6-Amino-5-hydroxycyclohexa-1,3-diene-1-carboxylate <=> (1R,6S)-6-Amino-5-oxocyclohex-2-ene-1-carboxylate (R09707, EC 5.3.3.17). Catalysed by trans-2,3-dihydro-3-hydroxyanthranilate isomerase: B5D77_03210.
Chorismate <=> Isochorismate (R01717, EC 5.4.4.2). Catalysed by menaquinone-specific isochorismate synthase: B5D77_07315.
Pyruvate <=> (S)-2-Acetolactate. (S)-2-Acetolactate + CO2 <=> 2 Pyruvate (R00226, EC 2.2.1.6). Catalysed by acetolactate synthase I/II/III large subunit: B5D77_09385.
3-Methyl-2-oxobutanoic acid <=> L-Valine. L-Valine + 2-Oxoglutarate <=> 3-Methyl-2-oxobutanoic acid + L-Glutamate (R01214, EC 2.6.1.42). Catalysed by branched-chain amino acid aminotransferase: B5D77_10935.
2-Oxobutanoate <=> (S)-2-Aceto-2-hydroxybutanoate. Pyruvate + 2-Oxobutanoate <=> (S)-2-Aceto-2-hydroxybutanoate + CO2 (R08648, EC 2.2.1.6). Catalysed by acetolactate synthase I/II/III large subunit: B5D77_09385.
(S)-3-Methyl-2-oxopentanoic acid <=> L-Isoleucine. L-Isoleucine + 2-Oxoglutarate <=> (S)-3-Methyl-2-oxopentanoic acid + L-Glutamate (R02199, EC 2.6.1.42). Catalysed by branched-chain amino acid aminotransferase: B5D77_10935.
5-Phospho-alpha-D-ribose 1-diphosphate <=> 1-(5-Phospho-D-ribosyl)-ATP. 1-(5-Phospho-D-ribosyl)-ATP + Diphosphate <=> ATP + 5-Phospho-alpha-D-ribose 1-diphosphate (R01071, EC 2.4.2.17). Catalysed by ATP phosphoribosyltransferase regulatory subunit: B5D77_08105.
3-(Imidazol-4-yl)-2-oxopropyl phosphate <=> L-Histidinol phosphate. L-Histidinol phosphate + 2-Oxoglutarate <=> 3-(Imidazol-4-yl)-2-oxopropyl phosphate + L-Glutamate (R03243, EC 2.6.1.9). Catalysed by histidinol-phosphate aminotransferase: B5D77_20460.
L-Glutamate <=> L-Glutamyl-tRNA(Glu). tRNA(Glu) + L-Glutamate + ATP <=> L-Glutamyl-tRNA(Glu) + Diphosphate + AMP (R05578, EC 6.1.1.17). Catalysed by glutamyl-tRNA synthetase: B5D77_06490.
(S)-4-Amino-5-oxopentanoate <=> 5-Aminolevulinate. 5-Aminolevulinate <=> (S)-4-Amino-5-oxopentanoate (R02272, EC 5.4.3.8). Catalysed by glutamate-1-semialdehyde 2,1-aminomutase: B5D77_24915.
D-Ribulose 1,5-bisphosphate <=> 2-Phosphoglycolate + 3-Phospho-D-glycerate. D-Ribulose 1,5-bisphosphate + Oxygen <=> 3-Phospho-D-glycerate + 2-Phosphoglycolate (R03140, EC 4.1.1.39). Catalysed by ribulose-bisphosphate carboxylase large chain: rbcL (B5D77_04490); ribulose-bisphosphate carboxylase small chain: B5D77_04500.
2-Phosphoglycolate <=> Glycolate. 2-Phosphoglycolate + H2O <=> Glycolate + Orthophosphate (R01334, EC 3.1.3.18). Catalysed by phosphoglycolate phosphatase: B5D77_11080.
Glycolate + Oxygen <=> Glyoxylate + Hydrogen peroxide (R00475, EC 1.1.3.15). Catalysed by glycolate dehydrogenase FAD-binding subunit: B5D77_03410; glycolate dehydrogenase iron-sulfur subunit: B5D77_03405.
Glycine <=> L-Serine. 5,10-Methylenetetrahydrofolate + Glycine + H2O <=> Tetrahydrofolate + L-Serine (R00945, EC 2.1.2.1). Catalysed by glycine hydroxymethyltransferase: glyA (B5D77_10790).
D-Glycerate <=> 3-Phospho-D-glycerate. ATP + D-Glycerate <=> ADP + 3-Phospho-D-glycerate (R01514, EC 2.7.1.31). Catalysed by D-glycerate 3-kinase: B5D77_22880.
Glycine <=> Ammonia. Glycine + Tetrahydrofolate + NAD+ <=> 5,10-Methylenetetrahydrofolate + Ammonia + CO2 + NADH + H+ (R01221, EC 1.4.1.27). Catalysed by glycine cleavage system P protein (glycine dehydrogenase): B5D77_10885; dihydrolipoyl dehydrogenase: B5D77_11100.
GTP <=> 2,5-Diamino-6-(5-phospho-D-ribosylamino)pyrimidin-4(3H)-one. GTP + 4 H2O <=> Formate + 2,5-Diamino-6-(5-phospho-D-ribosylamino)pyrimidin-4(3H)-one + 2 Orthophosphate (R00425, EC 3.5.4.25). Catalysed by 3,4-dihydroxy 2-butanone 4-phosphate synthase / GTP cyclohydrolase II: B5D77_13070.
2,5-Diamino-6-(5-phospho-D-ribosylamino)pyrimidin-4(3H)-one <=> 5-Amino-6-(5'-phosphoribosylamino)uracil. 2,5-Diamino-6-(5-phospho-D-ribosylamino)pyrimidin-4(3H)-one + H2O <=> 5-Amino-6-(5'-phosphoribosylamino)uracil + Ammonia (R03459, EC 3.5.4.26). Catalysed by diaminohydroxyphosphoribosylaminopyrimidine deaminase / 5-amino-6-(5-phosphoribosylamino)uracil reductase: B5D77_12955.
5-Amino-6-(5'-phosphoribosylamino)uracil <=> 5-Amino-6-(5'-phospho-D-ribitylamino)uracil. 5-Amino-6-(5'-phospho-D-ribitylamino)uracil + NADP+ <=> 5-Amino-6-(5'-phosphoribosylamino)uracil + NADPH + H+ (R03458, EC 1.1.1.193). Catalysed by diaminohydroxyphosphoribosylaminopyrimidine deaminase / 5-amino-6-(5-phosphoribosylamino)uracil reductase: B5D77_12955.
D-Ribulose 5-phosphate <=> L-3,4-Dihydroxybutan-2-one 4-phosphate. D-Ribulose 5-phosphate <=> L-3,4-Dihydroxybutan-2-one 4-phosphate + Formate (R07281, EC 4.1.99.12). Catalysed by 3,4-dihydroxy 2-butanone 4-phosphate synthase / GTP cyclohydrolase II: B5D77_13070.
D-Fructose 6-phosphate <=> D-Mannose 6-phosphate. D-Mannose 6-phosphate <=> D-Fructose 6-phosphate (R00772, EC 5.3.1.8). Catalysed by mannose-6-phosphate isomerase: B5D77_01765, B5D77_06785.
D-Mannose 1-phosphate <=> GDP-mannose. GTP + D-Mannose 1-phosphate <=> Diphosphate + GDP-mannose (R00885, EC 2.7.7.13). Catalysed by mannose-1-phosphate guanylyltransferase: B5D77_13775; mannose-1-phosphate guanylyltransferase: B5D77_15330.
D-Glyceraldehyde 3-phosphate + Pyruvate <=> 1-Deoxy-D-xylulose 5-phosphate. Pyruvate + D-Glyceraldehyde 3-phosphate <=> 1-Deoxy-D-xylulose 5-phosphate + CO2 (R05636, EC 2.2.1.7). Catalysed by 1-deoxy-D-xylulose-5-phosphate synthase: B5D77_12205.
5-O-(1-Carboxyvinyl)-3-phosphoshikimate <=> Chorismate. 5-O-(1-Carboxyvinyl)-3-phosphoshikimate <=> Chorismate + Orthophosphate (R01714, EC 4.2.3.5). Catalysed by chorismate synthase: B5D77_10110.
(S)-Malate <=> Oxaloacetate. (S)-Malate + NAD+ <=> Oxaloacetate + NADH + H+ (R00342, EC 1.1.1.37). Catalysed by malate dehydrogenase: B5D77_24260.
L-Glutamine <=> Carbamoyl phosphate. 2 ATP + L-Glutamine + HCO3- + H2O <=> 2 ADP + Orthophosphate + L-Glutamate + Carbamoyl phosphate (R00575, EC 6.3.5.5). Catalysed by carbamoyl-phosphate synthase large subunit: carB (B5D77_11120).
L-Arginine <=> CO2 + Ammonia. L-Arginine + 2 H2O <=> L-Ornithine + CO2 + 2 Ammonia (R13308, EC 3.5.3.27). Catalysed by arginine dihydrolase / ornithine cyclodeaminase: B5D77_04875.
Chorismate <=> Anthranilate. Chorismate + Ammonia <=> Anthranilate + Pyruvate + H2O (R00985, EC 4.1.3.27). Catalysed by anthranilate synthase component I: B5D77_00155; anthranilate synthase component II: B5D77_00175.
Chorismate <=> Anthranilate. Chorismate + L-Glutamine <=> Anthranilate + Pyruvate + L-Glutamate (R00986, EC 4.1.3.27). Catalysed by anthranilate synthase component I: B5D77_00155; anthranilate synthase component II: B5D77_00175.
L-Aspartate <=> beta-Alanine. L-Aspartate <=> beta-Alanine + CO2 (R00489, EC 4.1.1.11). Catalysed by aspartate 1-decarboxylase: B5D77_01615.
L-Arogenate <=> L-Phenylalanine. L-Arogenate <=> L-Phenylalanine + H2O + CO2 (R00691, EC 4.2.1.51). Catalysed by prephenate dehydratase: B5D77_06830.
O-Acetyl-L-serine + Hydrogen sulfide <=> L-Cysteine. O-Acetyl-L-serine + Hydrogen sulfide <=> L-Cysteine + Acetate (R00897, EC 2.5.1.47). Catalysed by cysteine synthase: B5D77_12455.
4,4'-Diaponeurosporenic acid <=> Glucosyl-4,4'-diaponeurosporenoate (R07655, EC 2.4.1.-). Catalysed by 4,4'-diaponeurosporenoate glycosyltransferase: B5D77_15210.
L-Histidine => Hercynine. L-Histidine + 3 S-Adenosyl-L-methionine + H+ <=> Hercynine + 3 S-Adenosyl-L-homocysteine (R01169, EC 2.1.1.44). Catalysed by L-histidine Nalpha-methyltransferase: B5D77_07710.
Acetyl-CoA <=> Malonyl-CoA. ATP + Acetyl-CoA + HCO3- <=> ADP + Orthophosphate + Malonyl-CoA (R00742, EC 6.4.1.2). Catalysed by acetyl-CoA carboxylase, biotin carboxylase subunit: B5D77_10760; acetyl-CoA carboxylase carboxyl transferase subunit alpha: B5D77_19380; acetyl-CoA carboxylase carboxyl transferase subunit beta: B5D77_18760; acetyl-CoA carboxylase biotin carboxyl carrier protein: B5D77_19030.
Acetaldehyde <=> Acetate. Acetaldehyde + NAD+ + H2O <=> Acetate + NADH + H+ (R00710, EC 1.2.1.3). Catalysed by aldehyde dehydrogenase (NAD+): B5D77_07320.
Acetate <=> Acetyl-CoA. ATP + Acetate + CoA <=> AMP + Diphosphate + Acetyl-CoA (R00235, EC 6.2.1.1). Catalysed by acetyl-CoA synthetase: B5D77_17950.
Malonyl-CoA <=> Dodecanoyl-[acyl-carrier protein]. Malonyl-CoA + Acetyl-CoA <=> Dodecanoyl-[acyl-carrier protein] (R11671). Catalysed by 3-oxoacyl-[acyl-carrier protein] reductase: B5D77_04035; enoyl-[acyl-carrier protein] reductase I: B5D77_04520.
L-Aspartate <=> Oxaloacetate. L-Aspartate + 2-Oxoglutarate <=> Oxaloacetate + L-Glutamate (R00355, EC 2.6.1.1). Catalysed by aspartate aminotransferase: B5D77_03810.
Oxaloacetate <=> Phosphoenolpyruvate. ATP + Oxaloacetate <=> ADP + Phosphoenolpyruvate + CO2 (R00341, EC 4.1.1.49). Catalysed by phosphoenolpyruvate carboxykinase (ATP): B5D77_01475.
Pyruvate <=> Phosphoenolpyruvate. ATP + Pyruvate + H2O <=> AMP + Phosphoenolpyruvate + Orthophosphate (R00199, EC 2.7.9.2). Catalysed by pyruvate, water dikinase: B5D77_16600, B5D77_22700.
Pyruvate <=> Phosphoenolpyruvate. ATP + Pyruvate <=> ADP + Phosphoenolpyruvate (R00200, EC 2.7.1.40). Catalysed by pyruvate kinase: B5D77_00730, B5D77_03670, B5D77_13655.
Pyruvate <=> Acetyl-CoA. Pyruvate + CoA + NAD+ <=> Acetyl-CoA + CO2 + NADH + H+ (R00209, EC 1.2.1.104). Catalysed by pyruvate dehydrogenase E1 component subunit alpha: B5D77_03540; pyruvate dehydrogenase E1 component subunit beta: B5D77_20210; dihydrolipoyl dehydrogenase: B5D77_11100; pyruvate dehydrogenase E2 component (dihydrolipoyllysine-residue acetyltransferase): B5D77_23595.
Pyruvate <=> Acetyl-CoA. 2 Reduced ferredoxin + Acetyl-CoA + CO2 + 2 H+ <=> 2 Oxidized ferredoxin + Pyruvate + CoA (R01196, EC 1.2.7.1). Catalysed by pyruvate-ferredoxin/flavodoxin oxidoreductase: B5D77_24725.
L-Tyrosine <=> 3-(4-Hydroxyphenyl)pyruvate. L-Tyrosine + 2-Oxoglutarate <=> 3-(4-Hydroxyphenyl)pyruvate + L-Glutamate (R00734, EC 2.6.1.1, 2.6.1.9). Catalysed by aspartate aminotransferase: B5D77_03810; histidinol-phosphate aminotransferase: B5D77_20460.
2-Oxoglutarate <=> Succinyl-CoA. 2-Oxoglutarate + CoA + NAD+ <=> Succinyl-CoA + CO2 + NADH + H+ (R08549, EC 1.2.1.105). Catalysed by dihydrolipoyl dehydrogenase: B5D77_11100.
L-Glutamate <=> N-Acetyl-L-glutamate. Acetyl-CoA + L-Glutamate <=> CoA + N-Acetyl-L-glutamate (R00259, EC 2.3.1.1). Catalysed by glutamate N-acetyltransferase / amino-acid N-acetyltransferase: B5D77_07640.
N-Acetyl-L-glutamate <=> N-Acetyl-L-glutamate 5-phosphate. ATP + N-Acetyl-L-glutamate <=> ADP + N-Acetyl-L-glutamate 5-phosphate (R02649, EC 2.7.2.8). Catalysed by acetylglutamate kinase: B5D77_13095.
3-Phospho-D-glycerate <=> 3-Phospho-D-glyceroyl phosphate. ATP + 3-Phospho-D-glycerate <=> ADP + 3-Phospho-D-glyceroyl phosphate (R01512, EC 2.7.2.3). Catalysed by phosphoglycerate kinase: B5D77_15660.
L-Cystathionine <=> L-Cysteine. L-Cystathionine + H2O <=> L-Cysteine + Ammonia + 2-Oxobutanoate (R01001, EC 4.4.1.1). Catalysed by cystathionine gamma-lyase: B5D77_12450.
2-(2'-Methylthio)ethylmalic acid <=> 3-(2'-Methylthio)ethylmalic acid (R08620, EC 4.2.1.170). Catalysed by 3-isopropylmalate/(R)-2-methylmalate dehydratase large subunit: B5D77_20980.
2-Oxo-5-methylthiopentanoic acid <=> Homomethionine. 2-Oxo-5-methylthiopentanoic acid + L-Amino acid <=> Homomethionine + 2-Oxo acid (R08622, EC 2.6.1.-). Catalysed by branched-chain amino acid aminotransferase: B5D77_10935.
Ammonia <=> L-Glutamine. L-Glutamine + H2O <=> L-Glutamate + Ammonia (R00256, EC 3.5.1.2, 6.3.5.5). Catalysed by glutaminase: B5D77_01970; carbamoyl-phosphate synthase large subunit: carB; phosphoribosylformylglycinamidine synthase subunit PurQ / glutaminase: B5D77_18745.
Links D-Glyceraldehyde and D-Glycerate. D-Glyceraldehyde + NAD+ + H2O <=> D-Glycerate + NADH + H+ (R01752, EC 1.2.1.3). Catalysed by aldehyde dehydrogenase (NAD+): B5D77_07320.
ADP <=> ATP. ATP + NDP <=> ADP + Nucleoside triphosphate (R00331, EC 2.7.4.6). Catalysed by nucleoside-diphosphate kinase: B5D77_14030.
L-Ornithine <=> L-Glutamate 5-semialdehyde. L-Ornithine + 2-Oxoglutarate <=> L-Glutamate 5-semialdehyde + L-Glutamate (R00667, EC 2.6.1.13). Catalysed by ornithine--oxo-acid transaminase: B5D77_02890.
L-Ornithine <=> L-Proline. L-Ornithine <=> L-Proline + Ammonia (R00671, EC 4.3.1.12). Catalysed by arginine dihydrolase / ornithine cyclodeaminase: B5D77_04875.
D-Ribulose 5-phosphate <=> D-Xylulose 5-phosphate (R01529, EC 5.1.3.1). Catalysed by ribulose-phosphate 3-epimerase: B5D77_11730.
D-Fructose 6-phosphate <=> D-Fructose 1,6-bisphosphate. ATP + D-Fructose 6-phosphate <=> ADP + D-Fructose 1,6-bisphosphate (R00756, EC 2.7.1.11). Catalysed by ATP-dependent phosphofructokinase / diphosphate-dependent phosphofructokinase: B5D77_24740.
D-Fructose 1,6-bisphosphate <=> Glycerone phosphate + D-Glyceraldehyde 3-phosphate (R01068, EC 4.1.2.13). Catalysed by fructose-bisphosphate aldolase, class II: B5D77_02305.
D-Glyceraldehyde 3-phosphate <=> Glycerone phosphate (R01015, EC 5.3.1.1). Catalysed by triosephosphate isomerase (TIM): B5D77_09015.
D-Glyceraldehyde 3-phosphate <=> 3-Phospho-D-glyceroyl phosphate. D-Glyceraldehyde 3-phosphate + Orthophosphate + NAD+ <=> 3-Phospho-D-glyceroyl phosphate + NADH + H+ (R01061, EC 1.2.1.12, 1.2.1.59). Catalysed by glyceraldehyde 3-phosphate dehydrogenase (phosphorylating): B5D77_25120; glyceraldehyde-3-phosphate dehydrogenase (NAD(P)+) (phosphorylating): B5D77_14075.
D-Glyceraldehyde 3-phosphate <=> 3-Phospho-D-glyceroyl phosphate. D-Glyceraldehyde 3-phosphate + Orthophosphate + NADP+ <=> 3-Phospho-D-glyceroyl phosphate + NADPH + H+ (R01063, EC 1.2.1.59). Catalysed by glyceraldehyde-3-phosphate dehydrogenase (NAD(P)+) (phosphorylating): B5D77_14075.
D-Glyceraldehyde 3-phosphate + D-Fructose 6-phosphate <=> D-Erythrose 4-phosphate + D-Xylulose 5-phosphate. D-Fructose 6-phosphate + D-Glyceraldehyde 3-phosphate <=> D-Erythrose 4-phosphate + D-Xylulose 5-phosphate (R01067, EC 2.2.1.1). Catalysed by transketolase: B5D77_16990.
D-Glyceraldehyde 3-phosphate + Sedoheptulose 7-phosphate <=> D-Xylulose 5-phosphate + D-Ribose 5-phosphate. Sedoheptulose 7-phosphate + D-Glyceraldehyde 3-phosphate <=> D-Ribose 5-phosphate + D-Xylulose 5-phosphate (R01641, EC 2.2.1.1). Catalysed by transketolase: B5D77_16990.
D-Ribose 5-phosphate <=> D-Ribulose 5-phosphate (R01056, EC 5.3.1.6). Catalysed by ribose 5-phosphate isomerase A: B5D77_21560.
D-Glyceraldehyde 3-phosphate + Sedoheptulose 7-phosphate <=> D-Erythrose 4-phosphate + D-Fructose 6-phosphate. Sedoheptulose 7-phosphate + D-Glyceraldehyde 3-phosphate <=> D-Erythrose 4-phosphate + D-Fructose 6-phosphate (R08575, EC 2.2.1.2). Catalysed by transaldolase: B5D77_15760.
D-Fructose 6-phosphate <=> D-Fructose 1,6-bisphosphate. D-Fructose 1,6-bisphosphate + H2O <=> D-Fructose 6-phosphate + Orthophosphate (R00762, EC 3.1.3.11). Catalysed by fructose-1,6-bisphosphatase I: B5D77_00460; fructose-1,6-bisphosphatase II / sedoheptulose-1,7-bisphosphatase: B5D77_14975.
D-Fructose 6-phosphate <=> D-Fructose 1,6-bisphosphate. Diphosphate + D-Fructose 6-phosphate <=> Orthophosphate + D-Fructose 1,6-bisphosphate (R00764, EC 2.7.1.90). Catalysed by ATP-dependent phosphofructokinase / diphosphate-dependent phosphofructokinase: B5D77_24740.
2-Oxoadipate <=> Glutaryl-CoA. 2-Oxoadipate + CoA + NAD+ <=> Glutaryl-CoA + CO2 + NADH + H+ (R01933, EC 1.2.1.-). Catalysed by dihydrolipoyl dehydrogenase: B5D77_11100.
L-Arginine <=> Agmatine. L-Arginine <=> Agmatine + CO2 (R00566, EC 4.1.1.19). Catalysed by arginine decarboxylase: B5D77_24640.
Agmatine <=> Putrescine. Agmatine + H2O <=> Putrescine + Urea (R01157, EC 3.5.3.11). Catalysed by agmatinase: B5D77_02095.
(S)-Malate <=> Fumarate. (S)-Malate <=> Fumarate + H2O (R01082, EC 4.2.1.2). Catalysed by fumarate hydratase, class II: B5D77_01140.
D-Glucose 1-phosphate <=> alpha-D-Glucose 6-phosphate (R00959, EC 5.4.2.2). Catalysed by phosphoglucomutase: B5D77_06065.
alpha-D-Glucose 6-phosphate <=> beta-D-Glucose 6-phosphate (R02739, EC 5.3.1.9). Catalysed by glucose-6-phosphate isomerase: pgi (B5D77_10775).
6-Phospho-D-gluconate <=> D-Ribulose 5-phosphate. 6-Phospho-D-gluconate + NADP+ <=> D-Ribulose 5-phosphate + CO2 + NADPH + H+ (R01528, EC 1.1.1.44). Catalysed by 6-phosphogluconate dehydrogenase: B5D77_16865.
6-Phospho-D-gluconate <=> D-Ribulose 5-phosphate. 6-Phospho-D-gluconate + NAD+ <=> D-Ribulose 5-phosphate + CO2 + NADH + H+ (R10221, EC 1.1.1.343). Catalysed by 6-phosphogluconate dehydrogenase: B5D77_16865.
alpha-D-Glucose 6-phosphate <=> beta-D-Fructose 6-phosphate (R02740, EC 5.3.1.9). Catalysed by glucose-6-phosphate isomerase: pgi.
alpha-D-Glucose 6-phosphate <=> D-Fructose 6-phosphate (R13199, EC 5.3.1.9). Catalysed by glucose-6-phosphate isomerase: pgi.
D-Glucose 1-phosphate <=> D-Glucose 6-phosphate (R08639, EC 5.4.2.2). Catalysed by phosphoglucomutase: B5D77_06065.
D-Glucose 6-phosphate <=> D-Glucose. ATP + D-Glucose <=> ADP + D-Glucose 6-phosphate (R00299, EC 2.7.1.2). Catalysed by glucokinase: B5D77_16110; glucokinase: B5D77_21105.
D-Glucose 6-phosphate <=> D-Fructose 6-phosphate (R00771, EC 5.3.1.9). Catalysed by glucose-6-phosphate isomerase: pgi.
1D-myo-Inositol 3-phosphate <=> myo-Inositol. 1D-myo-Inositol 3-phosphate + H2O <=> myo-Inositol + Orthophosphate (R01187, EC 3.1.3.25). Catalysed by myo-inositol-1(or 4)-monophosphatase: B5D77_01365, B5D77_08115.
Starch <=> D-Glucose 1-phosphate. Starch + Orthophosphate <=> Amylose + D-Glucose 1-phosphate (R02111, EC 2.4.1.1). Catalysed by 4-alpha-glucanotransferase: B5D77_21945.
Starch <=> Maltose + Dextrin. Starch <=> Dextrin + Maltose (R02112, EC 3.2.1.1). Catalysed by alpha-amylase: B5D77_07515.
Maltodextrin <=> Maltose. Maltodextrin + H2O <=> Maltose (R11262, EC 3.2.1.1). Catalysed by alpha-amylase: B5D77_07515.
Succinate <=> Fumarate. Quinone + Succinate <=> Hydroquinone + Fumarate (R02164, EC 1.3.5.1). Catalysed by succinate dehydrogenase flavoprotein subunit: B5D77_10550; succinate dehydrogenase cytochrome b subunit: B5D77_15825.
Aminofructose 6-phosphate <=> Iminoerythrose 4-phosphate. Aminofructose 6-phosphate + D-Ribose 5-phosphate <=> Iminoerythrose 4-phosphate + Sedoheptulose 7-phosphate (R06590, EC 2.2.1.1). Catalysed by transketolase: B5D77_16990.
Xanthosine 5'-phosphate <=> Xanthosine. Xanthosine 5'-phosphate + H2O <=> Xanthosine + Orthophosphate (R02719, EC 3.1.3.5). Catalysed by 5'/3'-nucleotidase: B5D77_11015.
L-Asparagine <=> L-Aspartate. L-Asparagine + H2O <=> L-Aspartate + Ammonia (R00485, EC 3.5.1.1). Catalysed by L-asparaginase / beta-aspartyl-peptidase: B5D77_24960.
(S)-Lactate <=> Pyruvate. (S)-Lactate + NAD+ <=> Pyruvate + NADH + H+ (R00703, EC 1.1.1.27). Catalysed by L-lactate dehydrogenase: B5D77_19090.
Ethanol <=> Acetaldehyde. Ethanol + NADP+ <=> Acetaldehyde + NADPH + H+ (R00746, EC 1.1.1.2). Catalysed by alcohol/geraniol dehydrogenase (NADP+): B5D77_10410.
Ethanol <=> Acetaldehyde. Ethanol + NAD+ <=> Acetaldehyde + NADH + H+ (R00754, EC 1.1.1.1). Catalysed by S-(hydroxymethyl)glutathione dehydrogenase / alcohol dehydrogenase: B5D77_05265; acetaldehyde dehydrogenase / alcohol dehydrogenase: B5D77_06675.
L-Leucine <=> 4-Methyl-2-oxopentanoate. L-Leucine + 2-Oxoglutarate <=> 4-Methyl-2-oxopentanoate + L-Glutamate (R01090, EC 2.6.1.42). Catalysed by branched-chain amino acid aminotransferase: B5D77_10935.
beta-D-Glucose <=> beta-D-Glucose 6-phosphate. ATP + beta-D-Glucose <=> ADP + beta-D-Glucose 6-phosphate (R01600, EC 2.7.1.2). Catalysed by glucokinase: B5D77_16110; glucokinase: B5D77_21105.
alpha-D-Glucose <=> alpha-D-Glucose 6-phosphate. ATP + alpha-D-Glucose <=> ADP + alpha-D-Glucose 6-phosphate (R01786, EC 2.7.1.2). Catalysed by glucokinase: B5D77_16110; glucokinase: B5D77_21105.
N-Acetylornithine <=> N-Acetyl-L-glutamate 5-semialdehyde. N-Acetylornithine + 2-Oxoglutarate <=> N-Acetyl-L-glutamate 5-semialdehyde + L-Glutamate (R02283, EC 2.6.1.11). Catalysed by acetylornithine/N-succinyldiaminopimelate aminotransferase: B5D77_17180.
5'-Phosphoribosyl-N-formylglycinamide <=> 2-(Formamido)-N1-(5'-phosphoribosyl)acetamidine. ATP + 5'-Phosphoribosyl-N-formylglycinamide + L-Glutamine + H2O <=> ADP + Orthophosphate + 2-(Formamido)-N1-(5'-phosphoribosyl)acetamidine + L-Glutamate (R04463, EC 6.3.5.3). Catalysed by phosphoribosylformylglycinamidine synthase subunit PurQ / glutaminase: B5D77_18745.
Enzyme N6-(dihydrolipoyl)lysine + NAD+ <=> Enzyme N6-(lipoyl)lysine + NADH + H+ (R07618, EC 1.8.1.4). Catalysed by dihydrolipoyl dehydrogenase: B5D77_11100.

The pathway described above: Biosynthesis of secondary metabolites - Microcystis sp. MC19
KEGG pathway miq01110
Class: Pathway map

## Modules complete in this genome
Lysine biosynthesis, DAP aminotransferase pathway, aspartate => lysine (M00527)
Valine/isoleucine biosynthesis, pyruvate => valine / 2-oxobutanoate => isoleucine (M00019)
Cysteine biosynthesis, serine => cysteine (M00021)
Tryptophan biosynthesis, chorismate => tryptophan (M00023)
Heme biosynthesis, plants and bacteria, glutamate => heme (M00121)
C5 isoprenoid biosynthesis, non-mevalonate pathway (M00096)
Leucine biosynthesis, 2-oxoisovalerate => 2-oxoisocaproate (M00432)
dTDP-L-Rha biosynthesis, Glc-1P => dTDP-L-Rha (M00793)
Ornithine-ammonia cycle (M00978)
Zeaxanthin biosynthesis, lycopene => beta-carotene => zeaxanthin (M01045)

## Related pathways
Glycolysis / Gluconeogenesis; Citrate cycle (TCA cycle); Pentose phosphate pathway; Ascorbate and aldarate metabolism; Steroid biosynthesis; Ubiquinone and other terpenoid-quinone biosynthesis; Arginine biosynthesis; Purine metabolism; Alanine, aspartate and glutamate metabolism; Glycine, serine and threonine metabolism; Monobactam biosynthesis; Cysteine and methionine metabolism; Valine, leucine and isoleucine degradation; Valine, leucine and isoleucine biosynthesis; Lysine biosynthesis; Penicillin and cephalosporin biosynthesis; Carbapenem biosynthesis; Histidine metabolism; Tryptophan metabolism; Phenylalanine, tyrosine and tryptophan biosynthesis; Novobiocin biosynthesis; Phenazine biosynthesis; Cyanoamino acid metabolism; Starch and sucrose metabolism; Streptomycin biosynthesis; Polyketide sugar unit biosynthesis; Acarbose and validamycin biosynthesis; Glycerophospholipid metabolism; Glyoxylate and dicarboxylate metabolism; Butanoate metabolism; Riboflavin metabolism; Pantothenate and CoA biosynthesis; Porphyrin metabolism; Terpenoid backbone biosynthesis; Carotenoid biosynthesis; Sesquiterpenoid and triterpenoid biosynthesis; Biosynthesis of various plant secondary metabolites; Biosynthesis of enediyne antibiotics
